Path2Models BMID000000142204: Retinol metabolism
Organism: Streptomyces venezuelae (strain ATCC 10712 / CBS 650.69 / DSM 40230 / JCM 4526 / NBRC 13096 / PD 04745)
2 reactions and 3 genes.
The model assigns no subsystems; reactions are grouped by the KEGG pathway of their KEGG reaction, so a group may be only a fragment of its pathway. Arrows are two-way because the pipeline did not curate directions.

- H(+) + NADH(2-) + retinal <=> all-trans-retinol + NAD(+) in the intracellular. retinol:NAD+ oxidoreductase (EC 1.1.1.1, 1.1.1.105), encoded by SVEN_2000 or SVEN_4238 or SVEN_6776.
- H(+) + retinal + NADPH <=> all-trans-retinol + NADP(+) in the intracellular. retinol: NADP+ oxidoreductase (EC 1.1.1.-, 1.1.1.105, 1.1.1.300), encoded by SVEN_2000 or SVEN_4238 or SVEN_6776.